Fatty acid biosynthesis in Acinetobacter baumannii strain 470.774
Subsystem of iCN718 strain model 470.774, a genome-scale metabolic model of Acinetobacter baumannii strain 470.774. It holds 4 reactions and 16 genes.

reaction | equation | compartment | EC | gene rule | PMID
Acetyl-CoA carboxylase | Acetyl-CoA + ATP C10H12N5O13P3 + Bicarbonate => ADP C10H12N5O10P2 + H+ + Malonyl CoA C24H33N7O19P3S + Phosphate | cytosol | 6.4.1.2 | (ABAYE0614 or ABAYE1537 or ABAYE1538 or ABAYE3153) and (ABAYE1537 or ABAYE2291 or ABAYE2438) | -
Malonyl-CoA-ACP transacylase | Acyl carrier protein + Malonyl CoA C24H33N7O19P3S => Coenzyme A + Malonyl-[acyl-carrier protein] | cytosol | 2.3.1.-, 2.3.1.0, 2.3.1.39 | ABAYE2227 or ABAYE2993 | -
Acetyl-CoA ACP transacylase | Acyl carrier protein + Acetyl-CoA => Acetyl-ACP + Coenzyme A | cytosol | 2.3.1.-, 2.3.1.179, 2.3.1.180 | ABAYE2562 | -
PPACO | Acyl carrier protein + Propanoyl-CoA => Coenzyme A + Propanoyl-ACP | cytosol | - | ABAYE1514 or ABAYE1706 or ABAYE2246 or (ABAYE2992 and ABAYE3250 and ABAYE2951 and ABAYE2562 and ABAYE1586) | -